KBase model GCF_000007825.1: D-Glutamine and D-glutamate metabolism
Organism: Bacillus cereus ATCC 14579
3 reactions and 4 genes.
The model file names no subsystems; reactions are grouped by the subsystem or pathway that their identifiers have in BiGG, VMH, KEGG or MetaCyc, so a group may be only a fragment of its pathway.

reaction | equation | compartment | EC | gene rule | PMID
rxn02286_c0: UDP-N-acetylmuramate:L-alanine ligase (ADP-forming) | ATP + L-Alanine + UDP-MurNAc → ADP + Phosphate + H+ + UDP-N-acetylmuramoyl-L-alanine | cytosol | 6.3.2.8 | BC4684 | -
rxn02008_c0: UDP-N-acetylmuramoyl-L-alanine:D-glutamate ligase(ADP-forming) | ATP + D-Glutamate + UDP-N-acetylmuramoyl-L-alanine → ADP + Phosphate + H+ + UDP-N-acetylmuramoyl-L-alanyl-D-glutamate | cytosol | 6.3.2.9 | BC3912 | -
rxn00193_c0: glutamate racemase | L-Glutamate ⇌ D-Glutamate | cytosol | 5.1.1.3 | BC0866 and BC4496 | -

Genes: BC4684, BC3912, BC0866, BC4496